# Cardiolipin Biosynthesis CL(14:0/16:0/16:0/22:5(7Z,10Z,13Z,16Z,19Z)) (SMP0199693, PW201386)

Organism: Homo sapiens
Category: Metabolite Pathway / Metabolic

## Reactions among these elements
1. Dihydroxyacetone phosphate + NADH => Glycerol 3-phosphate + NAD; enzyme: Glycerol-3-phosphate dehydrogenase [NAD(+)], cytoplasmic (GPD1)
2. CDP-DG(14:0/16:0) + Glycerol 3-phosphate => PGP(14:0/16:0) + Cytidine monophosphate; enzyme: CDP-diacylglycerol--glycerol-3-phosphate 3-phosphatidyltransferase, mitochondrial
3. Tetradecanoyl-CoA  + Glycerol 3-phosphate => Coenzyme A + LysoPA(14:0/0:0); enzyme: Glycerol-3-phosphate acyltransferase (GPAM), glycerol-3-phosphate acyltransferase

## Proteins
Glycerol-3-phosphate dehydrogenase [NAD(+)], cytoplasmic (GPD1, P21695); 1-Acyl-sn-glycerol-3-phosphate acyltransferase epsilon (AGPAT5, Q9NUQ2); Phosphatidate cytidylyltransferase 2 (CDS2, O95674); CDP-diacylglycerol--glycerol-3-phosphate 3-phosphatidyltransferase, mitochondrial (PGS1, Q32NB8); Phosphatidylglycerophosphatase and protein-tyrosine phosphatase 1 (PTPMT1, Q8WUK0); Cardiolipin synthase (CRLS1, Q9UJA2); Glycerol-3-phosphate acyltransferase

## Genes in the diagram
GPAM

## Metabolites
CDP-DG(14:0/16:0); CDP-DG(16:0/22:5(7Z,10Z,13Z,16Z,19Z)); Coenzyme A; Cytidine monophosphate; Cytidine triphosphate; Dihydroxyacetone phosphate; Glycerol 3-phosphate; Hydrogen Ion; LysoPA(14:0/0:0); NAD; NADH; PA(14:0/16:0); PG(16:0/16:0); PGP(14:0/16:0); Phosphate; Pyrophosphate; Tetradecanoyl-CoA ; Water

## Description
Cardiolipin (CL) is an important component of the inner mitochondrial membrane where it constitutes about 20% of the total lipid composition. It is essential for the optimal function of numerous enzymes that are involved in mitochondrial energy metabolism (Wikipedia). Cardiolipin biosynthesis occurs mainly in the mitochondria, but there also exists an alternative synthesis route for CDP-diacylglycerol that takes place in the endoplasmic reticulum. This second route may supplement this pathway. All membrane-localized enzymes are coloured dark green in the image. First, dihydroxyacetone phosphate (or glycerone phosphate) from glycolysis is used by the cytosolic enzyme glycerol-3-phosphate dehydrogenase [NAD(+)] to synthesize sn-glycerol 3-phosphate. Second, the mitochondrial outer membrane enzyme glycerol-3-phosphate acyltransferase esterifies an acyl-group to the sn-1 position of sn-glycerol 3-phosphate to form 1-acyl-sn-glycerol 3-phosphate (lysophosphatidic acid or LPA). Third, the enzyme 1-acyl-sn-glycerol-3-phosphate acyltransferase converts LPA into phosphatidic acid (PA or 1,2-diacyl-sn-glycerol 3-phosphate) by esterifying an acyl-group to the sn-2 position of the glycerol backbone. PA is then transferred to the inner mitochondrial membrane to continue cardiolipin synthesis. Fourth, magnesium-dependent phosphatidate cytidylyltransferase catalyzes the conversion of PA into CDP-diacylglycerol. Fifth, CDP-diacylglycerol--glycerol-3-phosphate 3-phosphatidyltransferase synthesizes phosphatidylglycerophosphate (PGP). Sixth, phosphatidylglycerophosphatase and protein-tyrosine phosphatase dephosphorylates PGP to form phosphatidylglycerol (PG). Last, cardiolipin synthase catalyzes the synthesis of cardiolipin by transferring a phosphatidyl group from a second CDP-diacylglycerol to PG. It requires a divalent metal cation cofactor.

## References
PMID 16678169, PMID 21173190, PMID 22409430, PMID 18238778, PMID 16460752, PMID 24549054, PMID 7772607, PMID 14702039, PMID 17974005